Transport in Agathobacter rectalis DSM 17629
Subsystem of 657318.4 (emmamglass/PATHGENN), a genome-scale metabolic model of Agathobacter rectalis DSM 17629. It holds 34 reactions.
The model file names no subsystems; reactions are grouped by the subsystem or pathway that their identifiers have in BiGG, VMH, KEGG or MetaCyc, so a group may be only a fragment of its pathway.

- Cl- [extracellular] => Cl- [cytosol]. chloride (Cl-1) transport via diffusion (extracellular to periplasm), no gene assigned.
- L-Lysine [extracellular] => L-Lysine [cytosol]. L-lysine transport via diffusion (extracellular to periplasm), no gene assigned.
- L-Valine [extracellular] => L-Valine [cytosol]. Trans-Rxnbwi-115362.Ce.Maizeexp.Val_Val, no gene assigned.
- Mg [extracellular] => Mg [cytosol]. magnesium transport in/out via permease (no H+) (EC 1.A.35.-.-), no gene assigned.
- BIOT [extracellular] => BIOT [cytosol]. TRANS-RXN0-240.cp, no gene assigned.
- L-Histidine [extracellular] => L-Histidine [cytosol]. L-histidine transport via diffusion (extracellular to periplasm), no gene assigned.
- L-Leucine [extracellular] + Na+ [extracellular] => Na+ [cytosol] + L-Leucine [cytosol]. L-Leucine Transport In Via Sodium Symport, no gene assigned.
- L-Isoleucine [extracellular] => L-Isoleucine [cytosol]. L-isoleucine transport via diffusion (extracellular to periplasm), no gene assigned.
- L-Cysteine [extracellular] => L-Cysteine [cytosol]. L-cysteine transport via diffusion (extracellular to periplasm), no gene assigned.
- Pyridoxol [extracellular] => Pyridoxol [cytosol]. Vitamin B6 Transport (Plasma Membrane), no gene assigned.
- Nicotinamide [extracellular] => Nicotinamide [cytosol]. Nicotinamide Transport, no gene assigned.
- L-Leucine [extracellular] => L-Leucine [cytosol]. L-leucine transport via diffusion (extracellular to periplasm), no gene assigned.
- Phosphate [extracellular] => Phosphate [cytosol]. phosphate transport via diffusion (extracellular to periplasm), no gene assigned.
- L-Glutamate [extracellular] + L-Proline [extracellular] => L-Glutamate [cytosol] + L-Proline [cytosol]. -, no gene assigned.
- PAN [extracellular] => PAN [cytosol]. Pantothenate transport via diffusion (extracellular to periplasm), no gene assigned.
- L-Methionine [extracellular] => L-Methionine [cytosol]. L-methionine transport via diffusion (extracellular to periplasm), no gene assigned.
- Co2+ [extracellular] => Co2+ [cytosol]. cobalt (Co+2) transport via diffusion (extracellular to periplasm), no gene assigned.
- Ca2+ [extracellular] => Ca2+ [cytosol]. calcium (Ca+2) transport via diffusion (extracellular to periplasm), no gene assigned.
- Mn2+ [extracellular] => Mn2+ [cytosol]. manganese transport in via permease (no H+), no gene assigned.
- L-Tyrosine [extracellular] => L-Tyrosine [cytosol]. L-tyrosine transport via diffusion (extracellular to periplasm), no gene assigned.
- Riboflavin [extracellular] => Riboflavin [cytosol]. Riboflavin permease, no gene assigned.
- K+ [extracellular] => K+ [cytosol]. Potassium uptake (EC 1.A.1.-.-), no gene assigned.
- L-Tryptophan [extracellular] => L-Tryptophan [cytosol]. tryptophan uptake, no gene assigned.
- Thyminose [extracellular] => Thyminose [cytosol]. Trans-Rxnavi-26433.Ce.Brachyexp.2-Deoxyribose_2-Deoxyribose, no gene assigned.
- HYXN [extracellular] => HYXN [cytosol]. Hypoxanthine transport via diffusion (extracellular to periplasm), no gene assigned.
- Folate [extracellular] => Folate [cytosol]. Folate Transport (Plasma Membrane), no gene assigned.
- L-Alanine [extracellular] + Na+ [extracellular] => L-Alanine [cytosol] + Na+ [cytosol]. Alanine-Sodium Symporter, no gene assigned.
- Glycine [extracellular] => Glycine [cytosol]. Trans-Rxnbwi-115362.Ce.Maizeexp.Gly_Gly, no gene assigned.
- L-Phenylalanine [extracellular] => L-Phenylalanine [cytosol]. L-phenylalanine transport via diffusion (extracellular to periplasm), no gene assigned.
- L-Serine [extracellular] => L-Serine [cytosol]. L-serine transport via diffusion (extracellular to periplasm), no gene assigned.
- L-Arginine [extracellular] + L-Glutamine [extracellular] => L-Arginine [cytosol] + L-Glutamine [cytosol]. sodium independent glutamine/arginine exchange, no gene assigned.
- D-Glucose [extracellular] => D-Glucose [cytosol]. glucose transport via diffusion (extracellular to periplasm), no gene assigned.
- L-Asparagine [extracellular] => L-Asparagine [cytosol]. Trans-Rxnbwi-115362.Ce.Maizeexp.Asn_Asn, no gene assigned.
- L-Threonine [extracellular] + Na+ [extracellular] => L-Threonine [cytosol] + Na+ [cytosol]. L-threonine  via sodium symport (periplasm), no gene assigned.